# Biosynthesis of various plant secondary metabolites - Francisella philomiragia GA01-2801
KEGG pathway fpj00999
Organism: Francisella philomiragia GA01-2801 (Prokaryotes > Bacteria > other Gammaproteobacteria > Francisella)
The steps and any description are KEGG's general ones. This genome's genes are matched to them by orthology.
Class: Metabolism > Biosynthesis of other secondary metabolites

Reactions:
* L-Methionine => S-Adenosyl-L-methionine. Orthophosphate + Diphosphate + S-Adenosyl-L-methionine <=> ATP + L-Methionine + H2O (R00177, EC 2.5.1.6). Catalysed by S-adenosylmethionine synthetase: metK (LA02_703).
* 3-Dehydroshikimate => 3,5-Dehydroshikimate. 3-Dehydroshikimate + NADP+ <=> 3,5-Dehydroshikimate + NADPH + H+ (R12885, EC 1.1.1.25). Catalysed by shikimate dehydrogenase: aroE (LA02_521).
